AGORA2 Lactobacillus oris F0423: Nucleotide interconversion
Organism: Lactobacillus oris F0423
60 reactions and 36 genes.
Reactions are grouped by the subsystem they have in other AGORA2 strains.

1. Adenylate Kinase, EC 2.7.4.3
   AMP + ATP <-> 2 ADP  (cytoplasm)
   Genes: 944562.4.1971_17.peg

2. Adentylate Kinase (GTP), EC 2.7.4.10, 2.7.4.4
   AMP + GTP <-> ADP + GDP  (cytoplasm)
   Genes: 944562.4.1971_17.peg

3. Adenosine Kinase, EC 2.7.1.20, 2.7.1.74
   Adenosine + ATP -> ADP + AMP + H+  (cytoplasm)
   Genes: g.28499.CDS.661

4. ADPribose Diphosphatase, EC 3.6.1.13
   ADPribose + H2O -> AMP + 2 H+ + alpha-D-Ribose 5-phosphate  (cytoplasm)
   Genes: g.28499.CDS.886

5. 3, 5-Bisphosphate Nucleotidase, EC 3.1.3.7, 3.1.3.97
   H2O + adenosine 3,5-bismonophosphate(4-) -> AMP + phosphate  (cytoplasm)

6. ATPcytidine 5-Phosphotransferase, EC 2.7.1.213, 2.7.1.48
   ATP + Cytidine -> ADP + CMP + H+  (cytoplasm)
   Genes: g.28499.CDS.1121

7. cytidine kinase (GTP), EC 2.7.1.213, 2.7.1.48
   Cytidine + GTP -> CMP + GDP + H+  (cytoplasm)
   Genes: g.28499.CDS.1121

8. Cytidylate Kinase (CMP), EC 2.7.4.14, 2.7.4.25
   ATP + CMP <-> ADP + CDP  (cytoplasm)
   Genes: g.28499.CDS.475

9. adenylate kinase (CTP)
   AMP + CTP <-> ADP + CDP  (cytoplasm)
   Genes: 944562.4.1971_17.peg

10. Nucleoside-Diphosphate Kinase (ATP:CDP), EC 2.7.4.6
   ATP + CDP <-> ADP + CTP  (cytoplasm)
   Genes: g.28499.CDS.976

11. ribonucleoside-triphosphate reductase (CTP), EC 1.17.4.2
   CTP + Reduced thioredoxin -> dCTP + H2O + Oxidized thioredoxin  (cytoplasm)
   Genes: g.28499.CDS.399

12. adenylate kinase (dCTP)
   AMP + dCTP <-> ADP + dCDP  (cytoplasm)
   Genes: 944562.4.1971_17.peg

13. Cytidylate Kinase (dCMP), EC 2.7.4.13, 2.7.4.14, 2.7.4.25
   ATP + dCMP <-> ADP + dCDP  (cytoplasm)
   Genes: g.28499.CDS.475

14. Nucleoside-Diphosphate Kinase (ATP:dCDP), EC 2.7.4.6
   ATP + dCDP <-> ADP + dCTP  (cytoplasm)
   Genes: g.28499.CDS.976

15. Ribonucleoside-Diphosphate Reductase (CDP), EC 1.17.4.1
   CDP + Reduced thioredoxin -> dCDP + H2O + Oxidized thioredoxin  (cytoplasm)
   Genes: g.28499.CDS.1854 and g.28499.CDS.1327 and g.28499.CDS.1810

16. Deoxyadenosine Kinase, EC 2.7.1.145, 2.7.1.74, 2.7.1.76
   ATP + 2-deoxyadenosine -> ADP + dAMP(2-) + H+  (cytoplasm)
   Genes: (g.28499.CDS.2018 or g.28499.CDS.620) and (g.28499.CDS.620 or g.28499.CDS.2018)

17. ATP:AMP Phosphotransferase Ec:2.7.4.11
   ATP + dAMP(2-) <-> ADP + dADP  (cytoplasm)
   Genes: g.28499.CDS.1964

18. adenylate kinase (dATP)
   AMP + dATP <-> ADP + dADP  (cytoplasm)
   Genes: 944562.4.1971_17.peg

19. guanylate kinase (GMPdATP), EC 2.7.4.8
   dATP + GMP <-> dADP + GDP  (cytoplasm)
   Genes: g.28499.CDS.1053 or g.28499.CDS.1605

20. Nucleoside-Diphosphate Kinase (ATP:dADP), EC 2.7.4.6
   ATP + dADP <-> ADP + dATP  (cytoplasm)
   Genes: g.28499.CDS.976

21. Deoxyuridine Kinase (ATP:Deoxyuridine), EC 2.7.1.145, 2.7.1.21
   ATP + Deoxyuridine -> ADP + dUMP + H+  (cytoplasm)
   Genes: g.28499.CDS.1684

22. Thymidylate Synthase, EC 2.1.1.45
   dUMP + 5,10-Methylenetetrahydrofolate -> 7,8-Dihydrofolate + dTMP  (cytoplasm)
   Genes: 944562.4.751_20.peg

23. DTMP Kinase, EC 2.7.4.12, 2.7.4.13, 2.7.4.9
   ATP + dTMP -> ADP + dTDP  (cytoplasm)
   Genes: g.28499.CDS.1033

24. adenylate kinase (dTTP)
   AMP + dTTP <-> ADP + dTDP  (cytoplasm)
   Genes: 944562.4.1971_17.peg

25. Nucleoside-Diphosphate Kinase (ATP:dTDP), EC 2.7.4.6
   ATP + dTDP <-> ADP + dTTP  (cytoplasm)
   Genes: g.28499.CDS.976

26. ATP:dUMP Phosphotransferase, EC 3.2.1.18
   ATP + dUMP <-> ADP + dUDP  (cytoplasm)
   Genes: g.28499.CDS.268 or g.28499.CDS.1605 or g.28499.CDS.1053

27. adenylate kinase (dUTP)
   AMP + dUTP <-> ADP + dUDP  (cytoplasm)
   Genes: 944562.4.1971_17.peg

28. Nucleoside-Diphosphate Kinase (ATP:dUDP), EC 2.7.4.6
   ATP + dUDP <-> ADP + dUTP  (cytoplasm)
   Genes: g.28499.CDS.976

29. Deoxyuridine Phosphorylase, EC 2.4.2.1, 2.4.2.2, 2.4.2.3, 2.4.2.4
   Deoxyuridine + phosphate <-> 2-Deoxy-D-ribose 1-phosphate + uracil  (cytoplasm)
   Genes: g.28499.CDS.1674 or g.28499.CDS.717 or g.28499.CDS.913

30. Guanosine ribohydrolase, EC 3.2.2.1
   Guanosine + H2O -> Guanine + D-ribose  (cytoplasm)
   Genes: g.28499.CDS.541 or g.28499.CDS.604 or g.28499.CDS.330 or g.28499.CDS.308 or g.28499.CDS.1262

31. Inosine hydrolase, EC 3.2.2.8
   H2O + Inosine -> Hypoxanthine + D-ribose  (cytoplasm)
   Genes: g.28499.CDS.308 or g.28499.CDS.1262 or g.28499.CDS.330 or g.28499.CDS.604 or g.28499.CDS.541

32. Nucleoside-Diphosphate Kinase (ATP:GDP), EC 2.7.4.6
   ATP + GDP <-> ADP + GTP  (cytoplasm)
   Genes: g.28499.CDS.976

33. Nucleoside-Diphosphate Kinase (ATP:UDP), EC 2.7.4.6
   ATP + UDP <-> ADP + UTP  (cytoplasm)
   Genes: 944562.4.922_16.peg

34. CTP Synthase (NH3), EC 6.3.4.2
   ATP + Ammonium + UTP -> ADP + CTP + 2 H+ + phosphate  (cytoplasm)
   Genes: g.28499.CDS.443 or g.28499.CDS.739

35. UTPcytidine 5-phosphotransferase, EC 2.7.1.48
   Cytidine + UTP -> CMP + H+ + UDP  (cytoplasm)
   Genes: g.28499.CDS.1121

36. ribonucleoside-triphosphate reductase (UTP), EC 1.17.4.2
   Reduced thioredoxin + UTP -> dUTP + H2O + Oxidized thioredoxin  (cytoplasm)
   Genes: g.28499.CDS.399

37. Uridine triphosphate:AMP phosphotransferase, EC 2.7.4.10
   AMP + UTP <-> ADP + UDP  (cytoplasm)
   Genes: 944562.4.1971_17.peg

38. Purine-Nucleoside Phosphorylase (Adenosine), EC 2.4.2.1
   Adenosine + phosphate <-> Adenine + alpha-D-Ribose 1-phosphate  (cytoplasm)
   Genes: g.28499.CDS.1674 or g.28499.CDS.717

39. Purine-Nucleoside Phosphorylase (Xanthosine), EC 2.4.2.-, 2.4.2.1
   phosphate + xanthosine <-> alpha-D-Ribose 1-phosphate + Xanthine  (cytoplasm)
   Genes: g.28499.CDS.717 or g.28499.CDS.1674

40. Ribonucleoside-Diphosphate Reductase (ADP), EC 1.17.4.1
   ADP + Reduced thioredoxin -> dADP + H2O + Oxidized thioredoxin  (cytoplasm)
   Genes: g.28499.CDS.1810 and g.28499.CDS.1854 and g.28499.CDS.1327

41. Ribonucleoside-Diphosphate Reductase (GDP), EC 1.17.4.1
   GDP + Reduced thioredoxin -> dGDP + H2O + Oxidized thioredoxin  (cytoplasm)
   Genes: g.28499.CDS.1810 and g.28499.CDS.1854 and g.28499.CDS.1327

42. adenylate kinase (dGTP)
   AMP + dGTP <-> ADP + dGDP  (cytoplasm)
   Genes: 944562.4.1971_17.peg

43. Deoxyguanylate Kinase (dGMP:ATP), EC 2.7.4.12, 2.7.4.13, 2.7.4.8
   ATP + dGMP <-> ADP + dGDP  (cytoplasm)
   Genes: g.28499.CDS.1053 or g.28499.CDS.1605 or g.28499.CDS.1605 or g.28499.CDS.1053

44. Nucleoside-Diphosphate Kinase (ATP:dGDP), EC 2.7.4.6
   ATP + dGDP <-> ADP + dGTP  (cytoplasm)
   Genes: g.28499.CDS.976

45. Nucleoside triphosphate tripolyhydrolase, EC 3.1.5.1
   dGTP + H2O -> Deoxyguanosine + triphosphate(5-)  (cytoplasm)
   Genes: g.28499.CDS.434

46. ATP:Deoxyguanosine 5-Phosphotransferase, EC 2.7.1.113
   ATP + Deoxyguanosine -> ADP + dGMP + H+  (cytoplasm)
   Genes: ((g.28499.CDS.2018 or g.28499.CDS.620) and (g.28499.CDS.2018 or g.28499.CDS.620)) or g.28499.CDS.620 or g.28499.CDS.2018

47. adenylate kinase (Inorganic triphosphate), EC 2.7.4.3
   AMP + triphosphate(5-) <-> ADP + Diphosphate  (cytoplasm)
   Genes: g.28499.CDS.1964

48. Ribonucleoside-Diphosphate Reductase (UDP), EC 1.17.4.1
   Reduced thioredoxin + UDP -> dUDP + H2O + Oxidized thioredoxin  (cytoplasm)
   Genes: g.28499.CDS.1327 and g.28499.CDS.1854 and g.28499.CDS.1810

49. ribonucleoside-triphosphate reductase (ATP), EC 1.17.4.2
   ATP + Reduced thioredoxin -> dATP + H2O + Oxidized thioredoxin  (cytoplasm)
   Genes: g.28499.CDS.399

50. ribonucleoside-triphosphate reductase (GTP), EC 1.17.4.2
   GTP + Reduced thioredoxin -> dGTP + H2O + Oxidized thioredoxin  (cytoplasm)
   Genes: g.28499.CDS.399

51. Thymidine Kinase (ATP:Thymidine), EC 2.7.1.145, 2.7.1.21
   ATP + Thymidine -> ADP + dTMP + H+  (cytoplasm)
   Genes: g.28499.CDS.1684

52. UMP Kinase, EC 2.7.4.14, 2.7.4.22, 2.7.4.4
   ATP + UMP <-> ADP + UDP  (cytoplasm)
   Genes: 944562.4.peg.647

53. Xanthosine hydrolase, EC 3.2.2.8
   H2O + xanthosine -> D-ribose + Xanthine  (cytoplasm)
   Genes: g.28499.CDS.604 or g.28499.CDS.330 or g.28499.CDS.1262 or g.28499.CDS.308 or g.28499.CDS.541

54. Adenylosuccinate Synthase, EC 6.3.4.4
   L-aspartate + GTP + IMP -> N6-(1,2-Dicarboxyethyl)-AMP + GDP + 2 H+ + phosphate  (cytoplasm)
   Genes: 944562.4.353.peg

55. ITPcytidine 5-phosphotransferase, EC 2.7.4.14
   Cytidine + ITP(3-) -> CMP + H+ + IDP(3-)  (cytoplasm)
   Genes: g.28499.CDS.475

56. Nucleoside-Diphosphate Kinase (ATP:IDP), EC 2.7.4.6
   ATP + IDP(3-) <-> ADP + ITP(3-)  (cytoplasm)
   Genes: g.28499.CDS.976

57. Guanylate Kinase (GMP:ATP), EC 2.7.4.8
   ATP + GMP <-> ADP + GDP  (cytoplasm)
   Genes: g.28499.CDS.1605 or g.28499.CDS.1053 or g.28499.CDS.1053 or g.28499.CDS.1605

58. GMP Reductase, EC 1.7.1.7
   GMP + 2 H+ + NADPH -> IMP + NADP+ + Ammonium  (cytoplasm)
   Genes: 944562.4.352.peg

59. IMP Dehydrogenase, EC 1.1.1.205
   H2O + IMP + NAD+ -> H+ + NADH + Xanthosine 5-phosphate  (cytoplasm)
   Genes: 944562.4.474_19.peg

60. GMP Synthase, EC 6.3.5.2
   ATP + L-glutamine + H2O + Xanthosine 5-phosphate -> AMP + L-glutamate + GMP + 2 H+ + Diphosphate  (cytoplasm)
   Genes: 944562.4.241_17.peg

Genes: 944562.4.1971_17.peg, g.28499.CDS.1964, g.28499.CDS.661, g.28499.CDS.886, 944562.4.353.peg, g.28499.CDS.443, g.28499.CDS.739, g.28499.CDS.1121, g.28499.CDS.475, g.28499.CDS.2018, g.28499.CDS.620, g.28499.CDS.1053, g.28499.CDS.1605, g.28499.CDS.1033, g.28499.CDS.1684, g.28499.CDS.1674, g.28499.CDS.717, g.28499.CDS.913, 944562.4.352.peg, 944562.4.241_17.peg, g.28499.CDS.541, g.28499.CDS.604, g.28499.CDS.330, g.28499.CDS.308, g.28499.CDS.1262, 944562.4.474_19.peg, g.28499.CDS.976, 944562.4.922_16.peg, g.28499.CDS.434, g.28499.CDS.1810, g.28499.CDS.1854, g.28499.CDS.1327, g.28499.CDS.399, 944562.4.751_20.peg, 944562.4.peg.647, g.28499.CDS.268